Fatty acids metabolism in Lactococcus cremoris subsp. cremoris MG1363
Subsystem of GEM_lactis_MG1363 (pcLactis), a genome-scale metabolic model of Lactococcus cremoris subsp. cremoris MG1363. It holds 37 reactions and 14 genes.

- cis Octadec 2 enoyl acyl carrier protein + S-Adenosyl-L-methionine => cyclopropanoyl octadecanoyl acyl carrier protein + S-Adenosyl-L-homocysteine + H in the cytosol. cyclopropane fatty acid synthase n180, encoded by cfa.
- Acetyl_CoA + ATP + Bicarbonate => Phosphate + Malonyl-CoA + ADP + H in the cytosol. acetyl CoA carboxylase (EC 6.4.1.2), encoded by accB and accA and accC and accD and (birA1 or birA2).
- acyl carrier protein + Malonyl-CoA => Coenzyme_A + Malonyl acyl carrier protein in the cytosol. Malonyl CoAacyl carrier protein S malonyltransferase (EC 2.3.1.0, 2.3.1.-, 2.3.1.39, 2.3.1.86, 2.3.1.85), encoded by fabD.
- Acetyl_CoA + acyl carrier protein <=> Coenzyme_A + Acetyl_ACP in the cytosol. Acetyl CoA ACP transacylase (EC 2.3.1.-, 2.3.1.179, 2.3.1.180, 2.3.1.38, 2.3.1.41, 2.3.1.85, 2.3.1.86), encoded by fabH.
- 2 Acetyl_CoA <=> Acetoacetyl_CoA + Coenzyme_A in the cytosol. acetyl CoA C acetyltransferase (EC 2.3.1.9), encoded by thiL.
- Malonyl acyl carrier protein + H + Hexadecanoyl acyl carrier protein => acyl carrier protein + CO2 + 3 Oxooctadecanoyl acp in the cytosol. Hexadecanoyl acyl carrier proteinmalonyl acyl carrier protein C acyltransferase (EC 2.3.1.41), encoded by fabF.
- Nicotinamide adenine dinucleotide phosphate reduced + H + 3 Oxooctadecanoyl acp => 3R 3 Hydroxyoctadecanoyl acyl carrier protein + NADP+ in the cytosol. 3R 3 Hydroxyoctadecanoyl acyl carrier proteinNADP oxidoreductase (EC 1.1.1.100), encoded by fabG1.
- 3R 3 Hydroxyoctadecanoyl acyl carrier protein => H2O + trans Octadec 2 enoyl acyl carrier protein in the cytosol. 3R 3 Hydroxyoctadecanoyl acyl carrier protein hydro lyase (EC 2.3.1.-, 4.2.1.-, 4.2.1.61), encoded by fabZ or fabZ.
- H + Nicotinamide adenine dinucleotide reduced + trans Octadec 2 enoyl acyl carrier protein => NAD+ + Octadecanoyl acyl carrier protein in the cytosol. Octadecanoyl acyl carrier proteinmalonyl CoA C acyltransferase (EC 1.3.1.9), encoded by fabI.
- Octanoyl acyl carrier protein + Malonyl acyl carrier protein + H => acyl carrier protein + CO2 + 3 Oxodecanoyl acyl carrier protein in the cytosol. Octanoyl acyl carrier proteinmalonyl acyl carrier protein C acyltransferase decarboxylating (EC 2.3.1.86), encoded by fabF.
- 3 Oxodecanoyl acyl carrier protein + Nicotinamide adenine dinucleotide phosphate reduced + H => 3R 3 Hydroxydecanoyl acyl carrier protein + NADP+ in the cytosol. 3R 3 Hydroxydecanoyl acyl carrier proteinNADP oxidoreductase (EC 1.1.1.100, 2.3.1.-, 2.3.1.85, 2.3.1.86), encoded by fabG1.
- 3R 3 Hydroxydecanoyl acyl carrier protein => H2O + trans Dec 2 enoyl acyl carrier protein in the cytosol. 3R 3 Hydroxybutanoyl acyl carrier protein hydro lyase (EC 2.3.1.-, 2.3.1.85, 2.3.1.86, 4.2.1.58, 4.2.1.59, 4.2.1.60, 4.2.1.61), encoded by fabZ or fabZ.
- H + Nicotinamide adenine dinucleotide reduced + trans Dec 2 enoyl acyl carrier protein => Decanoyl acyl carrier protein + NAD+ in the cytosol. Decanoyl acyl carrier proteinmalonyl CoA C acyltransferase (EC 2.3.1.-), encoded by fabI.
- Malonyl acyl carrier protein + Decanoyl acyl carrier protein + H => CO2 + acyl carrier protein + 3 Oxododecanoyl acyl carrier protein in the cytosol. Decanoyl acyl carrier proteinmalonyl acyl carrier protein C acyltransferase (EC 2.3.1.86), encoded by fabF.
- 3 Oxododecanoyl acyl carrier protein + Nicotinamide adenine dinucleotide phosphate reduced + H => R 3 Hydroxydodecanoyl acyl carrier protein + NADP+ in the cytosol. 3R 3 Hydroxydodecanoyl acyl carrier proteinNADP oxidoreductase (EC 1.1.1.100, 2.3.1.-, 2.3.1.85, 2.3.1.86), encoded by fabG1.
- R 3 Hydroxydodecanoyl acyl carrier protein => H2O + trans Dodec 2 enoyl acyl carrier protein in the cytosol. 3R 3 Hydroxybutanoyl acyl carrier protein hydro lyase (EC 2.3.1.-, 2.3.1.85, 2.3.1.86, 4.2.1.58, 4.2.1.59, 4.2.1.60, 4.2.1.61), encoded by fabZ or fabZ.
- trans Dodec 2 enoyl acyl carrier protein + H + Nicotinamide adenine dinucleotide reduced => NAD+ + Dodecanoyl acyl carrier protein in the cytosol. Dodecanoyl acyl carrier protein malonyl CoA C acyltransferase (EC 2.3.1.-), encoded by fabI.
- Malonyl acyl carrier protein + H + Dodecanoyl acyl carrier protein => 3 Oxotetradecanoyl acyl carrier protein + acyl carrier protein + CO2 in the cytosol. Dodecanoyl acyl carrier proteinmalonyl acyl carrier protein C acyltransferase (EC 2.3.1.86), encoded by fabF.
- 3 Oxotetradecanoyl acyl carrier protein + Nicotinamide adenine dinucleotide phosphate reduced + H => NADP+ + 3R 3 Hydroxytetradecanoyl acyl carrier protein in the cytosol. 3R 3 Hydroxytetradecanoyl acyl carrier proteinNADP oxidoreductase (EC 1.1.1.100, 2.3.1.-, 2.3.1.85, 2.3.1.86), encoded by fabG1.
- 3R 3 Hydroxytetradecanoyl acyl carrier protein => H2O + trans Tetradec 2 enoyl acyl carrier protein in the cytosol. 3R 3 Hydroxypalmitoyl acyl carrier protein hydro lyase (EC 2.3.1.-, 2.3.1.85, 2.3.1.86, 4.2.1.59, 4.2.1.61), encoded by fabZ or fabZ.
- trans Tetradec 2 enoyl acyl carrier protein + H + Nicotinamide adenine dinucleotide reduced => NAD+ + Tetradecanoyl acyl carrier protein in the cytosol. Tetradecanoyl acyl carrier proteinmalonyl CoA C acyltransferase (EC 2.3.1.-), encoded by fabI.
- Malonyl acyl carrier protein + H + Tetradecanoyl acyl carrier protein => CO2 + acyl carrier protein + 3 Oxohexadecanoyl acp in the cytosol. Tetradecanoyl acyl carrier proteinmalonyl acyl carrier protein C acyltransferase (EC 2.3.1.86), encoded by fabF.
- 3 Oxohexadecanoyl acp + Nicotinamide adenine dinucleotide phosphate reduced + H => 3R 3 Hydroxypalmitoyl acyl carrier protein + NADP+ in the cytosol. 3R 3 Hydroxypalmitoyl acyl carrier proteinNADP oxidoreductase (EC 1.1.1.100, 2.3.1.-, 2.3.1.85, 2.3.1.86), encoded by fabG1.
- 3R 3 Hydroxypalmitoyl acyl carrier protein => H2O + trans Hexadec 2 enoyl acyl carrier protein in the cytosol. 3R 3 Hydroxypalmitoyl acyl carrier protein hydro lyase (EC 2.3.1.-, 2.3.1.85, 2.3.1.86, 4.2.1.59, 4.2.1.61), encoded by fabZ or fabZ.
- H + Nicotinamide adenine dinucleotide reduced + trans Hexadec 2 enoyl acyl carrier protein => NAD+ + Hexadecanoyl acyl carrier protein in the cytosol. Hexadecanoyl acyl carrier proteinmalonyl CoA C acyltransferase (EC 1.3.1.9), encoded by fabI.
- Butyryl acyl carrier protein + Malonyl acyl carrier protein + H => CO2 + acyl carrier protein + 3 Oxohexanoyl acyl carrier protein in the cytosol. Butyryl acyl carrier proteinmalonyl acyl carrier proteinC acyltransferase decarboxylating (EC 2.3.1.86), encoded by fabF.
- 3 Oxohexanoyl acyl carrier protein + Nicotinamide adenine dinucleotide phosphate reduced + H => NADP+ + R 3 Hydroxyhexanoyl acp in the cytosol. 3R 3 Hydroxyhexanoyl acyl carrier proteinNADP oxidoreductase (EC 1.1.1.100, 2.3.1.-, 2.3.1.85, 2.3.1.86), encoded by fabG1.
- R 3 Hydroxyhexanoyl acp => H2O + trans Hex 2 enoyl acp in the cytosol. 3R 3 Hydroxybutanoyl acyl carrier protein hydro lyase (EC 2.3.1.-, 2.3.1.85, 2.3.1.86, 4.2.1.58, 4.2.1.59), encoded by fabZ or fabZ.
- H + Nicotinamide adenine dinucleotide reduced + trans Hex 2 enoyl acp => Hexanoyl acyl carrier protein + NAD+ in the cytosol. Hexanoyl acyl carrier proteinmalonyl CoA C acyltransferase (EC 2.3.1.-), encoded by fabI.
- Hexanoyl acyl carrier protein + Malonyl acyl carrier protein + H => 3 Oxooctanoyl acyl carrier protein + CO2 + acyl carrier protein in the cytosol. Hexanoyl acyl carrier proteinmalonyl acyl carrier protein C acyltransferase (EC 2.3.1.86), encoded by fabF.
- 3 Oxooctanoyl acyl carrier protein + H + Nicotinamide adenine dinucleotide phosphate reduced => R 3 Hydroxyoctanoyl acyl carrier protein + NADP+ in the cytosol. 3R 3 Hydroxyoctanoyl acyl carrier proteinNADP oxidoreductase (EC 1.1.1.100, 2.3.1.-, 2.3.1.85, 2.3.1.86), encoded by fabG1.
- R 3 Hydroxyoctanoyl acyl carrier protein => H2O + trans Oct 2 enoyl acp in the cytosol. 3R 3 Hydroxybutanoyl acyl carrier protein hydro lyase (EC 2.3.1.-, 2.3.1.85, 2.3.1.86, 4.2.1.58, 4.2.1.59, 4.2.1.61), encoded by fabZ or fabZ.
- trans Oct 2 enoyl acp + H + Nicotinamide adenine dinucleotide reduced => NAD+ + Octanoyl acyl carrier protein in the cytosol. Octanoyl acyl carrier proteinmalonyl CoA C acyltransferase (EC 2.3.1.-), encoded by fabI.
- Acetyl_CoA + Malonyl acyl carrier protein + H => Acetoacetyl acyl carrier protein + CO2 + Coenzyme_A in the cytosol. beta ketoacyl ACP synthase III (EC 2.3.1.180), encoded by fabH.
- Acetoacetyl acyl carrier protein + Nicotinamide adenine dinucleotide phosphate reduced + H => 3R 3 Hydroxybutanoyl acyl carrier protein + NADP+ in the cytosol. 3R 3 Hydroxybutanoyl acyl carrier proteinNADP oxidoreductase (EC 1.1.1.100), encoded by fabG1.
- 3R 3 Hydroxybutanoyl acyl carrier protein => H2O + But 2 enoyl acyl carrier protein in the cytosol. 3R 3 Hydroxybutanoyl acyl carrier protein hydro lyase (EC 4.2.1.58), encoded by fabZ or fabZ.
- H + But 2 enoyl acyl carrier protein + Nicotinamide adenine dinucleotide reduced => Butyryl acyl carrier protein + NAD+ in the cytosol. Butyryl acyl carrier proteinmalonyl CoA C acyltransferase (EC 2.3.1.-), encoded by fabI.